akk_GCF_018847155.1 (Zhangjyfree/fast-mic-manuscript): 2-amino-3-hydroxycyclopent-2-enone biosynthesis
Organism: an organism or community that the file does not name
3 reactions and 1 gene.

1. Succinyl-CoA:glycine C-succinyl-transferase(decarboxylating), EC 2.3.1.37
   H+ + Glycine + Succinyl-CoA => CO2 + 5-Aminolevulinate + CoA  (cytosol)
   Genes: NZ_CP072024_1_1567
   KEGG R00830; MetaNetX MNXR95695

2. Succinyl-CoA:glycine C-succinyl-transferase(decarboxylating), EC 2.3.1.37
   Glycine + Succinyl-CoA <=> CoA + 2-Amino-3-oxoadipate  (cytosol)
   Genes: NZ_CP072024_1_1567

3. Succinyl-CoA:glycine C-succinyl-transferase(decarboxylating), EC 2.3.1.37
   H+ + 2-Amino-3-oxoadipate => CO2 + 5-Aminolevulinate  (cytosol)
   Genes: NZ_CP072024_1_1567